One subsystem of KBase model GCF_000024785.1, a genome-scale metabolic model of Gordonia bronchialis DSM 43247: 35 reactions and 33 genes.
The model file names no subsystems; reactions are grouped by the subsystem or pathway that their identifiers have in BiGG, VMH, KEGG or MetaCyc, so a group may be only a fragment of its pathway.

1. Cob(1)alamin transport via ABC system, EC 3.6.3.33
   H2O [cytosol] + ATP [cytosol] + Cbl [extracellular space] -> ADP [cytosol] + Phosphate [cytosol] + H+ [cytosol] + Cbl [cytosol]
   Genes: GBRO_RS12050

2. D-glucosamine transport via PEP:Pyr PTS
   Phosphoenolpyruvate [cytosol] + GLUM [extracellular space] <-> Pyruvate [cytosol] + D-Glucosamine phosphate [cytosol]
   Genes: GBRO_RS11020

3. D-fructose transport via PEP:Pyr PTS
   Phosphoenolpyruvate [cytosol] + D-Fructose [extracellular space] <-> Pyruvate [cytosol] + D-fructose-1-phosphate [cytosol]
   Genes: GBRO_RS11005 and GBRO_RS11020

4. mannitol transport via PEP:Pyr PTS
   Phosphoenolpyruvate [cytosol] + D-Mannitol [extracellular space] <-> Pyruvate [cytosol] + D-mannitol-1-phosphate [cytosol]
   Genes: GBRO_RS11020

5. maltose transport via PEP:Pyr PTS
   Phosphoenolpyruvate [cytosol] + Maltose [extracellular space] <-> Pyruvate [cytosol] + maltose-6-phosphate [cytosol]
   Genes: GBRO_RS11020

6. sucrose transport via PEP:Pyr PTS
   Phosphoenolpyruvate [cytosol] + Sucrose [extracellular space] <-> Pyruvate [cytosol] + 6-Phosphosucrose [cytosol]
   Genes: GBRO_RS11020

7. Galactitol transport via PEP:Pyr PTS
   Phosphoenolpyruvate [cytosol] + Dulcose [extracellular space] <-> Pyruvate [cytosol] + Galactitol 1-phosphate [cytosol]
   Genes: GBRO_RS11020

8. N-Acetyl-D-glucosamine transport via PEP:Pyr PTS
   Phosphoenolpyruvate [cytosol] + N-Acetyl-D-glucosamine [extracellular space] <-> Pyruvate [cytosol] + N-Acetyl-D-glucosamine 6-phosphate [cytosol]
   Genes: GBRO_RS11020

9. arbutin transport via PEP:Pyr PTS
   Phosphoenolpyruvate [cytosol] + Ursin [extracellular space] <-> Pyruvate [cytosol] + Arbutin-6P [cytosol]
   Genes: GBRO_RS11020 and GBRO_RS14485

10. D-sorbitol transport via PEP:Pyr PTS
   Phosphoenolpyruvate [cytosol] + Sorbitol [extracellular space] <-> Pyruvate [cytosol] + Sorbitol 6-phosphate [cytosol]
   Genes: GBRO_RS11020

11. D-mannose transport via PEP:Pyr PTS
   Phosphoenolpyruvate [cytosol] + D-Mannose [extracellular space] <-> Pyruvate [cytosol] + D-mannose-6-phosphate [cytosol]
   Genes: GBRO_RS11020

12. D-glucose transport via PEP:Pyr PTS
   D-Glucose [extracellular space] + Phosphoenolpyruvate [cytosol] <-> Pyruvate [cytosol] + D-glucose-6-phosphate [cytosol]
   Genes: GBRO_RS11020

13. trehalose transport via PEP:Pyr PTS
   Phosphoenolpyruvate [cytosol] + TRHL [extracellular space] <-> Pyruvate [cytosol] + Trehalose 6-phosphate [cytosol]
   Genes: GBRO_RS11020

14. Na+/glutamate symport
   L-Glutamate [extracellular space] + Na+ [extracellular space] <-> L-Glutamate [cytosol] + Na+ [cytosol]
   Genes: GBRO_RS07905

15. nonpolar-amino-acid-transporting ATPase, EC 3.6.3.22
   H2O [cytosol] + ATP [cytosol] + L-Leucine [extracellular space] -> ADP [cytosol] + Phosphate [cytosol] + H+ [cytosol] + L-Leucine [cytosol]
   Genes: (GBRO_RS19175 and GBRO_RS14365) or (GBRO_RS14370 and GBRO_RS14300) or GBRO_RS14360 or GBRO_RS14350

16. arginine/ornithine antiporter
   L-Arginine [extracellular space] + Ornithine [cytosol] <-> L-Arginine [cytosol] + Ornithine [extracellular space]
   Genes: GBRO_RS00745 and GBRO_RS22515

17. nonpolar-amino-acid-transporting ATPase, EC 3.6.3.22
   H2O [cytosol] + ATP [cytosol] + L-Methionine [extracellular space] -> ADP [cytosol] + Phosphate [cytosol] + L-Methionine [cytosol] + H+ [cytosol]
   Genes: GBRO_RS07790 and GBRO_RS21650 and GBRO_RS07785

18. ethanesulfonate transport via ABC system
   H2O [cytosol] + ATP [cytosol] + ethanesulfonate [extracellular space] -> ADP [cytosol] + Phosphate [cytosol] + H+ [cytosol] + ethanesulfonate [cytosol]
   Genes: GBRO_RS16980 and GBRO_RS16975 and GBRO_RS16985 and GBRO_RS17310 and GBRO_RS17305

19. ATP phosphohydrolase (taurine-importing), EC 3.6.3.36, 3.A.1.17.-
   H2O [cytosol] + ATP [cytosol] + Taurine [extracellular space] -> ADP [cytosol] + Phosphate [cytosol] + H+ [cytosol] + Taurine [cytosol]
   Genes: (GBRO_RS16980 and GBRO_RS16975 and GBRO_RS16985 and GBRO_RS17310 and GBRO_RS17305) or GBRO_RS17325 or GBRO_RS06745

20. D-methionine transport via ABC system, EC 7.4.2.j
   H2O [cytosol] + ATP [cytosol] + D-Methionine [extracellular space] -> ADP [cytosol] + Phosphate [cytosol] + H+ [cytosol] + D-Methionine [cytosol]
   Genes: GBRO_RS07790 and GBRO_RS21650 and GBRO_RS07785

21. ATP phosphohydrolase (disaccharide-importing), EC 3.6.3.18
   H2O [cytosol] + ATP [cytosol] + Amylotriose [extracellular space] -> ADP [cytosol] + Phosphate [cytosol] + H+ [cytosol] + Amylotriose [cytosol]
   Genes: GBRO_RS09190 and GBRO_RS09200

22. Maltose-ABC transport, EC 3.6.3.18, 3.6.3.19, 3.A.1.1.-
   H2O [cytosol] + ATP [cytosol] + Maltose [extracellular space] -> ADP [cytosol] + Phosphate [cytosol] + H+ [cytosol] + Maltose [cytosol]
   Genes: GBRO_RS09190 and GBRO_RS09200

23. Isethionate transport via ABC system
   H2O [cytosol] + ATP [cytosol] + Isethionate [extracellular space] -> ADP [cytosol] + Phosphate [cytosol] + H+ [cytosol] + Isethionate [cytosol]
   Genes: GBRO_RS16980 and GBRO_RS16975 and GBRO_RS16985 and GBRO_RS17310 and GBRO_RS17305

24. butanesulfonate transport via ABC system
   H2O [cytosol] + ATP [cytosol] + butanesulfonate [extracellular space] -> ADP [cytosol] + Phosphate [cytosol] + H+ [cytosol] + butanesulfonate [cytosol]
   Genes: GBRO_RS16980 and GBRO_RS16975 and GBRO_RS16985 and GBRO_RS17310 and GBRO_RS17305

25. Glycine betaine transport via ABC system, EC 3.A.1.12.-
   H2O [cytosol] + ATP [cytosol] + BET [extracellular space] -> ADP [cytosol] + Phosphate [cytosol] + H+ [cytosol] + BET [cytosol]
   Genes: GBRO_RS07625

26. nonpolar-amino-acid-transporting ATPase, EC 3.6.3.22
   H2O [cytosol] + ATP [cytosol] + L-Proline [extracellular space] -> ADP [cytosol] + Phosphate [cytosol] + H+ [cytosol] + L-Proline [cytosol]
   Genes: GBRO_RS07625

27. manganese transport in via proton symport, EC 2.A.55.-.-
   Mn2+ [extracellular space] + H+ [extracellular space] -> Mn2+ [cytosol] + H+ [cytosol]
   Genes: GBRO_RS08890

28. monosaccharide-transporting ATPase, EC 3.6.3.17
   H2O [cytosol] + ATP [cytosol] + D-Ribose [extracellular space] -> ADP [cytosol] + Phosphate [cytosol] + H+ [cytosol] + D-Ribose [cytosol]
   Genes: GBRO_RS18205 and GBRO_RS08120

29. sulfoacetate transport via ABC system
   H2O [cytosol] + ATP [cytosol] + Sulfoacetate [extracellular space] -> ADP [cytosol] + Phosphate [cytosol] + H+ [cytosol] + Sulfoacetate [cytosol]
   Genes: GBRO_RS16980 and GBRO_RS16975 and GBRO_RS16985 and GBRO_RS17310 and GBRO_RS17305

30. maltohexaose transport via ABC system
   H2O [cytosol] + ATP [cytosol] + Maltohexaose [extracellular space] -> ADP [cytosol] + Phosphate [cytosol] + H+ [cytosol] + Maltohexaose [cytosol]
   Genes: GBRO_RS09200 or GBRO_RS09190

31. nonpolar-amino-acid-transporting ATPase, EC 3.6.3.22
   H2O [cytosol] + ATP [cytosol] + L-Isoleucine [extracellular space] -> ADP [cytosol] + Phosphate [cytosol] + H+ [cytosol] + L-Isoleucine [cytosol]
   Genes: (GBRO_RS19175 and GBRO_RS14365) or (GBRO_RS14370 and GBRO_RS14300) or GBRO_RS14360 or GBRO_RS14350

32. methanesulfonate transport via ABC system
   H2O [cytosol] + ATP [cytosol] + methanesulfonate [extracellular space] -> ADP [cytosol] + Phosphate [cytosol] + H+ [cytosol] + methanesulfonate [cytosol]
   Genes: GBRO_RS16980 and GBRO_RS16975 and GBRO_RS16985 and GBRO_RS17310 and GBRO_RS17305

33. ATP phosphohydrolase (polar-amino-acid-importing), EC 3.6.3.21, 7.4.2.1
   H2O [cytosol] + ATP [cytosol] + L-Glutamine [extracellular space] -> ADP [cytosol] + Phosphate [cytosol] + L-Glutamine [cytosol] + H+ [cytosol]
   Genes: GBRO_RS21830

34. nonpolar-amino-acid-transporting ATPase, EC 3.6.3.22
   H2O [cytosol] + ATP [cytosol] + L-Valine [extracellular space] -> ADP [cytosol] + Phosphate [cytosol] + H+ [cytosol] + L-Valine [cytosol]
   Genes: (GBRO_RS19175 and GBRO_RS14365) or (GBRO_RS14370 and GBRO_RS14300) or GBRO_RS14360 or GBRO_RS14350

35. thiamine transport via ABC system, EC 7.6.2.p
   H2O [cytosol] + ATP [cytosol] + Thiamin [extracellular space] -> ADP [cytosol] + Phosphate [cytosol] + H+ [cytosol] + Thiamin [cytosol]
   Genes: GBRO_RS16595 and GBRO_RS16605 and GBRO_RS16600

Subsystem: Transport, Inner Membrane